Fatty acid biosynthesis in Dorea sp. Marseille-P4003 (metagenomic species pangenome msp_0706)
Subsystem of Gut microbiome atlas model msp_0706, a genome-scale metabolic model of Dorea sp. Marseille-P4003 (metagenomic species pangenome msp_0706). It holds 37 reactions.
The model file names no subsystems; reactions are grouped by the subsystem or pathway that their identifiers have in BiGG, VMH, KEGG or MetaCyc, so a group may be only a fragment of its pathway.

1. Acetyl-CoA:carbon-dioxide ligase (ADP-forming) (rxn00533), EC 6.4.1.2
   ATP + Acetyl-CoA + H2CO3 ⇌ ADP + Phosphate + H+ + Malonyl-CoA  (cytosol)

2. malonyl-ACP:[acyl-carrier-protein] transferase (rxn05465), EC 2.3.1.0, 2.3.1.39, 2.3.1.85, 2.3.1.86
   Malonyl-CoA + ACP ⇌ CoA + Malonyl-acyl-carrierprotein-  (cytosol)

3. Octanoyl-[acyl-carrier protein]:malonyl-[acyl-carrier-protein] (rxn05343), EC 2.3.1.41, 2.3.1.85, 2.3.1.86, 2.3.1.179, 2.3.1.180
   H+ + Octanoyl-ACP + Malonyl-acyl-carrierprotein- → CO2 + 3-oxodecanoyl-acp + ACP  (cytosol)

4. (3R)-3-Hydroxydecanoyl-[acyl-carrier-protein]:NADP+ oxidoreductase (rxn05338), EC 1.1.1.100, 2.3.1.85, 2.3.1.86
   NADPH + H+ + 3-oxodecanoyl-acp → NADP + (R)-3-Hydroxydecanoyl-[acyl-carrier protein]  (cytosol)

5. (3R)-3-Hydroxybutanoyl-[acyl-carrier-protein] hydro-lyase (rxn05333), EC 2.3.1.85, 2.3.1.86, 4.2.1.58, 4.2.1.60, 4.2.1.61
   (R)-3-Hydroxydecanoyl-[acyl-carrier protein] ⇌ H2O + (2E)-Decenoyl-[acp]  (cytosol)

6. Decanoyl-[acyl-carrier protein]:malonyl-CoA (rxn05327), EC 1.3.1.9, 2.3.1.86
   NADH + H+ + (2E)-Decenoyl-[acp] → NAD + Decanoyl-ACP  (cytosol)

7. Decanoyl-[acyl-carrier protein]:malonyl-[acyl-carrier-protein] (rxn05348), EC 2.3.1.41, 2.3.1.85, 2.3.1.86, 2.3.1.179, 2.3.1.180
   H+ + Decanoyl-ACP + Malonyl-acyl-carrierprotein- → CO2 + 3-oxododecanoyl-acp + ACP  (cytosol)

8. (3R)-3-Hydroxydodecanoyl-[acyl-carrier-protein]:NADP+ oxidoreductase (rxn05340), EC 1.1.1.100, 2.3.1.85, 2.3.1.86
   NADPH + H+ + 3-oxododecanoyl-acp → NADP + D-3-Hydroxydodecanoyl-[acp]  (cytosol)

9. (3R)-3-Hydroxybutanoyl-[acyl-carrier-protein] hydro-lyase (rxn05331), EC 2.3.1.85, 2.3.1.86, 4.2.1.58, 4.2.1.60, 4.2.1.61
   D-3-Hydroxydodecanoyl-[acp] ⇌ H2O + (2E)-Dodecenoyl-[acp]  (cytosol)

10. Dodecanoyl-[acyl-carrier protein]:malonyl-CoA (rxn05324), EC 1.3.1.9, 2.3.1.86
   NADH + H+ + (2E)-Dodecenoyl-[acp] → NAD + Dodecanoyl-ACP  (cytosol)

11. dodecanoyl-[acyl-carrier-protein]:malonyl-[acyl-carrier-protein] (rxn05345), EC 2.3.1.41, 2.3.1.85, 2.3.1.86, 2.3.1.179, 2.3.1.180
   H+ + Dodecanoyl-ACP + Malonyl-acyl-carrierprotein- → CO2 + 3-oxotetradecanoyl-acp + ACP  (cytosol)

12. (3R)-3-Hydroxytetradecanoyl-[acyl-carrier-protein]:NADP+ (rxn05342), EC 1.1.1.100, 2.3.1.85, 2.3.1.86
   NADPH + H+ + 3-oxotetradecanoyl-acp → NADP + HMA  (cytosol)

13. (3R)-3-Hydroxypalmitoyl-[acyl-carrier-protein] hydro-lyase (rxn05335), EC 2.3.1.85, 2.3.1.86, 4.2.1.61
   HMA ⇌ H2O + (2E)-Tetradecenoyl-[acp]  (cytosol)

14. Tetradecanoyl-[acyl-carrier protein]:malonyl-CoA (rxn05323), EC 1.3.1.9, 2.3.1.86
   NADH + H+ + (2E)-Tetradecenoyl-[acp] → NAD + Myristoyl-ACP  (cytosol)

15. Tetradecanoyl-[acyl-carrier protein]:malonyl-[acyl-carrier-protein] (rxn05344), EC 2.3.1.41, 2.3.1.85, 2.3.1.86, 2.3.1.179, 2.3.1.180
   H+ + Myristoyl-ACP + Malonyl-acyl-carrierprotein- → CO2 + 3-oxohexadecanoyl-acp + ACP  (cytosol)

16. (3R)-3-Hydroxypalmitoyl-[acyl-carrier-protein]:NADP+ oxidoreductase (rxn05336), EC 1.1.1.100, 2.3.1.85, 2.3.1.86
   NADPH + H+ + 3-oxohexadecanoyl-acp → NADP + R-3-hydroxypalmitoyl-acyl-carrierprotein-  (cytosol)

17. (3R)-3-Hydroxypalmitoyl-[acyl-carrier-protein] hydro-lyase (rxn05332), EC 2.3.1.85, 2.3.1.86, 4.2.1.61
   R-3-hydroxypalmitoyl-acyl-carrierprotein- ⇌ H2O + (2E)-Hexadecenoyl-[acp]  (cytosol)

18. Hexadecanoyl-[acyl-carrier protein]:malonyl-CoA (rxn05328), EC 1.3.1.9, 2.3.1.86
   NADH + H+ + (2E)-Hexadecenoyl-[acp] → NAD + hexadecanoyl-acp  (cytosol)

19. Dodecanoyl-[acyl-carrier-protein] hydrolase (rxn06556), EC 3.1.2.21, 3.1.2.14
   H2O + Dodecanoyl-ACP → H+ + ddca + ACP  (cytosol)

20. fatty-acyl-ACP hydrolase (rxn08433), EC 3.1.2.14, 3.1.2.-
   H2O + Decanoyl-ACP → H+ + Decanoate + ACP  (cytosol)

21. butyryl-[acyl-carrier protein]:malonyl-[acyl-carrier-protein] (rxn05346), EC 2.3.1.41, 2.3.1.85, 2.3.1.86, 2.3.1.179, 2.3.1.180
   H+ + Butyryl-ACP + Malonyl-acyl-carrierprotein- → CO2 + 3-Oxohexanoyl-[acp] + ACP  (cytosol)

22. (3R)-3-Hydroxyhexanoyl-[acyl-carrier-protein]:NADP+ oxidoreductase (rxn05337), EC 1.1.1.100, 2.3.1.85, 2.3.1.86
   NADPH + H+ + 3-Oxohexanoyl-[acp] → NADP + D-3-Hydroxyhexanoyl-[acp]  (cytosol)

23. (3R)-3-Hydroxybutanoyl-[acyl-carrier-protein] hydro-lyase (rxn05330), EC 2.3.1.85, 2.3.1.86, 4.2.1.58
   D-3-Hydroxyhexanoyl-[acp] ⇌ H2O + (2E)-Hexenoyl-[acp]  (cytosol)

24. Hexanoyl-[acyl-carrier protein]:malonyl-CoA (rxn05326), EC 1.3.1.9, 2.3.1.86
   NADH + H+ + (2E)-Hexenoyl-[acp] → NAD + Hexanoyl-ACP  (cytosol)

25. hexanoyl-[acyl-carrier protein]:malonyl-[acyl-carrier-protein] (rxn05350), EC 2.3.1.41, 2.3.1.85, 2.3.1.86, 2.3.1.179, 2.3.1.180
   H+ + Hexanoyl-ACP + Malonyl-acyl-carrierprotein- → CO2 + 3-oxooctanoyl-acp + ACP  (cytosol)

26. (3R)-3-Hydroxyoctanoyl-[acyl-carrier-protein]:NADP+ oxidoreductase (rxn05341), EC 1.1.1.100, 2.3.1.85, 2.3.1.86
   NADPH + H+ + 3-oxooctanoyl-acp → NADP + (R)-3-Hydroxyoctanoyl-[acyl-carrier protein]  (cytosol)

27. (3R)-3-Hydroxybutanoyl-[acyl-carrier-protein] hydro-lyase (rxn05334), EC 2.3.1.85, 2.3.1.86, 4.2.1.58, 4.2.1.59, 4.2.1.61
   (R)-3-Hydroxyoctanoyl-[acyl-carrier protein] ⇌ H2O + (2E)-Octenoyl-[acp]  (cytosol)

28. Octanoyl-[acyl-carrier protein]:malonyl-CoA (rxn05325), EC 1.3.1.9, 2.3.1.86
   NADH + H+ + (2E)-Octenoyl-[acp] → NAD + Octanoyl-ACP  (cytosol)

29. fatty-acyl-ACP hydrolase (rxn08438), EC 3.1.2.14, 3.1.2.-
   H2O + Octanoyl-ACP → H+ + octanoate + ACP  (cytosol)

30. Acyl-[acyl-carrier-protein]:malonyl-[acyl-carrier-protein] (rxn05347), EC 2.3.1.41, 2.3.1.85, 2.3.1.86, 2.3.1.179, 2.3.1.180
   H+ + Malonyl-acyl-carrierprotein- + Acetyl-ACP → CO2 + Acetoacetyl-ACP + ACP  (cytosol)

31. (3R)-3-Hydroxybutanoyl-[acyl-carrier protein]:NADP+ oxidoreductase (rxn05339), EC 1.1.1.100, 2.3.1.85, 2.3.1.86
   NADP + (R)-3-Hydroxybutanoyl-[acyl-carrier protein] ⇌ NADPH + H+ + Acetoacetyl-ACP  (cytosol)

32. Palmitate:CoA ligase (AMP-forming) (rxn00947), EC 6.2.1.3
   ATP + CoA + H+ + Palmitate → PPi + AMP + Palmitoyl-CoA  (cytosol)

33. (3R)-3-Hydroxybutanoyl-[acyl-carrier-protein] hydro-lyase (rxn05329), EC 4.2.1.58
   (R)-3-Hydroxybutanoyl-[acyl-carrier protein] ⇌ H2O + But-2-enoyl-[acyl-carrier protein]  (cytosol)

34. Butyryl-[acyl-carrier protein]:malonyl-CoA (rxn05322), EC 1.3.1.9, 2.3.1.86
   NADH + H+ + But-2-enoyl-[acyl-carrier protein] → NAD + Butyryl-ACP  (cytosol)

35. 3oxoacyl-acp reductase (c18:0) (rxn07577), EC 1.1.1.100
   NADPH + H+ + 3-Oxostearoyl-[acp] → NADP + 3-Hydroxystearoyl-[acp]  (cytosol)

36. 3hydroxyacyl-acp dehydratase (c18:0) (rxn07578), EC 4.2.1.-
   H2O + (2E)-Octadecenoyl-[acp] → 3-Hydroxystearoyl-[acp]  (cytosol)

37. rxn07579, EC 1.3.1.-
   NADH + H+ + (2E)-Octadecenoyl-[acp] → NAD + Stearoyl-[acyl-carrier protein]  (cytosol)